Vitamin B2 metabolism in Escherichia coli BCE001 MS16
Subsystem of AGORA2 Escherichia coli BCE001 MS16, a genome-scale metabolic model of Escherichia coli BCE001 MS16, version 2.01. It holds 15 reactions and 19 genes.

1. 3,4-Dihydroxy-2-butanone-4-phosphate synthase (DB4PS), EC 4.1.99.12
   D-ribulose 5-phosphate(2-) -> 3,4-dihydroxy-2-butanone 4-phosphate + Formate + H+  (cytosol)
   Genes: 1116037.3.3161_6.peg

2. riboflavin synthase (RBFSa), EC 2.5.1.9
   4-(1-D-Ribitylamino)-5-aminouracil + 3,4-dihydroxy-2-butanone 4-phosphate -> 6,7-Dimethyl-8-(1-D-ribityl)lumazine + 2 H2O + phosphate  (cytosol)
   Genes: 1116037.3.266_8.peg

3. riboflavin synthase (RBFSb), EC 2.5.1.9
   2 6,7-Dimethyl-8-(1-D-ribityl)lumazine -> 4-(1-D-Ribitylamino)-5-aminouracil + Riboflavin  (cytosol)
   Genes: 1116037.3.1702_10.peg

4. Riboflavin Kinase (RBFK), EC 2.7.1.26
   ATP + Riboflavin -> ADP + FMN + H+  (cytosol)
   Genes: 1116037.3.4759_19_17.peg

5. Acid Phosphatase (FMN) (ACP1_FMN_), EC 3.1.3.2
   FMN + H2O -> phosphate + Riboflavin  (cytosol)
   Genes: WP_000985541.1 or WP_000114234.1

6. FMN Adenylyltransferase (FMNAT), EC 2.7.7.2
   ATP + FMN + H+ -> FAD + Diphosphate  (cytosol)
   Genes: 1116037.3.4759_19_17.peg

7. FMN reductase (FMNRx), EC 1.5.1.29
   FMN + H+ + NADH -> Reduced FMN + NAD+  (cytosol)
   Genes: ECBCE001MS16_RS04700 or WP_001028095.1

8. diaminohydroxyphosphoribosylaminopryrimidine deaminase (25drapp) (DHPPDA2), EC 3.5.4.26
   2,5-Diamino-6-(ribosylamino)-4-(3H)-pyrimidinone 5-phosphate + H2O + H+ -> 5-Amino-6-(5-phosphoribosylamino)uracil + Ammonium  (cytosol)
   Genes: 1116037.3.265_2_5.peg

9. 5-amino-6-(5-phosphoribosylamino)uracil reductase (APRAUR), EC 1.1.1.193
   5-Amino-6-(5-phosphoribosylamino)uracil + H+ + NADPH -> 5-Amino-6-(5-phosphoribitylamino)uracil + NADP+  (cytosol)
   Genes: 1116037.3.265_2_5.peg

10. pyrimidine phosphatase (PMDPHT), EC 3.1.3.-
   5-Amino-6-(5-phosphoribitylamino)uracil + H2O -> 4-(1-D-Ribitylamino)-5-aminouracil + phosphate  (cytosol)

11. Ferroxidase (FERO), EC 1.16.3.1
   4 Fe2+ + 4 H+ + O2 -> 4 Fe3+ + 2 H2O  (cytosol)
   Genes: ECBCE001MS16_RS04055

12. GTP cyclohydrolase II (GTPCII), EC 3.5.4.25
   GTP + 3 H2O -> 2,5-Diamino-6-hydroxy-4-(5-phosphoribosylamino)-pyrimidine + Formate + 2 H+ + Diphosphate  (cytosol)
   Genes: 1116037.3.1292.peg

13. diaminohydroxyphosphoribosylaminopyrimidine deaminase (DHPPDA), EC 3.5.4.26
   2,5-Diamino-6-hydroxy-4-(5-phosphoribosylamino)-pyrimidine + H2O + H+ -> 5-Amino-6-(5-phosphoribosylamino)uracil + Ammonium  (cytosol)
   Genes: (ECBCE001MS16_RS01355 and ECBCE001MS16_RS01355) or (WP_001295158.1 or ECBCE001MS16_RS15210)

14. GTP diphosphokinase (GTPDPK), EC 2.7.6.5
   ATP + GTP -> AMP + Guanosine 3-diphosphate 5-triphosphate + H+  (cytosol)
   Genes: ECBCE001MS16_RS14630 or ECBCE001MS16_RS20455 or WP_000226815.1

15. 5-Nucleotidase (dTMP) (NTD5_a), EC 3.1.3.35, 3.1.3.5, 3.1.3.89
   H2O + NMN -> phosphate + N-Ribosylnicotinamide  (cytosol)
   Genes: ECBCE001MS16_RS01705 or ECBCE001MS16_RS22505